One subsystem of iJN1463_JS (janisshin/putidaBMCA), a genome-scale metabolic model of Pseudomonas putida KT2440: 10 reactions and 11 genes.
The model file names no subsystems; reactions are grouped by the subsystem or pathway that their identifiers have in BiGG, VMH, KEGG or MetaCyc, so a group may be only a fragment of its pathway.

1. Glucose 6-phosphate dehydrogenase, EC 1.1.1.363, 1.1.1.49
   D-Glucose 6-phosphate + Nicotinamide adenine dinucleotide phosphate → 6-phospho-D-glucono-1,5-lactone + H+ + Nicotinamide adenine dinucleotide phosphate - reduced  (cytosol)
   Genes: zwfA [PP_1022] or zwf [PP_5351] or zwfB [PP_4042]
   Rhea 15842, 15843; KEGG R00835; MetaNetX MNXR99907

2. 6-phosphogluconolactonase, EC 3.1.1.31
   6-phospho-D-glucono-1,5-lactone + H2O → 6-Phospho-D-gluconate + H+  (cytosol)
   Genes: pgl [PP_1023]
   Rhea 12559, 12556; KEGG R02035; MetaNetX MNXR102539

3. 6-phosphogluconate dehydratase, EC 4.2.1.12
   6-Phospho-D-gluconate → 2-Dehydro-3-deoxy-D-gluconate 6-phosphate + H2O  (cytosol)
   Genes: edd [PP_1010]
   Rhea 17280, 17278; KEGG R02036; MetaNetX MNXR97898

4. 2-dehydro-3-deoxy-phosphogluconate aldolase, EC 4.1.2.14, 4.1.2.55
   2-Dehydro-3-deoxy-D-gluconate 6-phosphate → Glyceraldehyde 3-phosphate + Pyruvate  (cytosol)
   Genes: eda [PP_1024]
   Rhea 17092, 17091; KEGG R05605; MetaNetX MNXR97897

5. Transaldolase, EC 2.2.1.2
   Glyceraldehyde 3-phosphate + Sedoheptulose 7-phosphate ⇌ D-Erythrose 4-phosphate + D-Fructose 6-phosphate  (cytosol)
   Genes: tal [PP_2168]
   Rhea 17056, 17055; KEGG R01827; MetaNetX MNXR104715

6. Transketolase, EC 2.2.1.1
   D-Erythrose 4-phosphate + D-Xylulose 5-phosphate ⇌ D-Fructose 6-phosphate + Glyceraldehyde 3-phosphate  (cytosol)
   Genes: tktA [PP_4965]
   Rhea 27627, 27628; KEGG R01830; MetaNetX MNXR104869

7. Transketolase, EC 2.2.1.1
   Alpha-D-Ribose 5-phosphate + D-Xylulose 5-phosphate ⇌ Glyceraldehyde 3-phosphate + Sedoheptulose 7-phosphate  (cytosol)
   Genes: tktA [PP_4965]
   MetaNetX MNXR104868

8. Phosphogluconate dehydrogenase, EC 1.1.1.44, 1.1.1.351
   6-Phospho-D-gluconate + Nicotinamide adenine dinucleotide phosphate → CO2 + Nicotinamide adenine dinucleotide phosphate - reduced + D-Ribulose 5-phosphate  (cytosol)
   Genes: gntZ [PP_4043]
   Rhea 10116, 10117; KEGG R01528; MetaNetX MNXR100389

9. Ribulose 5-phosphate 3-epimerase, EC 5.1.3.1
   D-Ribulose 5-phosphate ⇌ D-Xylulose 5-phosphate  (cytosol)
   Genes: rpe [PP_0415]
   Rhea 13677, 13680; KEGG R01529; MetaNetX MNXR104083

10. Ribose-5-phosphate isomerase, EC 5.3.1.6
   Alpha-D-Ribose 5-phosphate ⇌ D-Ribulose 5-phosphate  (cytosol)
   Genes: rpiA [PP_5150]
   MetaNetX MNXR104084

Subsystem: Pentose phosphate pathway